One subsystem of filtered-Reactions.tbl (DriesClose/Validation-PaRMMoSaHN), a genome-scale metabolic model of an organism or community that the file does not name: 7 reactions and 2 genes.

reaction | equation | compartment | EC | gene rule | PMID
L-Cysteine hydrogen-sulfide-lyase (deaminating; pyruvate-forming) | H2O + L-Cysteine => Pyruvate + H+ + NH3 + H2S | cytosol | 4.4.1.1, 4.2.1.15 | BPNJPA_09045 or BPNJPA_14750 | -
L-Cystine L-Cysteine-lyase (deaminating) | H2O + L-Cystine <=> Pyruvate + NH3 + Thiocysteine | cytosol | 4.4.1.1, 4.2.1.15 | BPNJPA_09045 or BPNJPA_14750 | -
Cystathionine L-homocysteine-lyase (deaminating) | H2O + Cystathionine => Pyruvate + NH3 + Homocysteine | cytosol | 4.4.1.13, 4.4.1.6, 4.4.1.8 | BPNJPA_14750 | -
Selenocystathionine L-homocysteine-lyase (deaminating) | H2O + Selenocystathionine => Pyruvate + NH3 + Selenohomocysteine | cytosol | 4.4.1.13, 4.4.1.6, 4.4.1.8 | BPNJPA_14750 | -
S-Alkyl-L-cysteine alkylthiol-lyase (deaminating) | H+ + H2O + S-Alkyl-L-cysteine => Pyruvate + NH3 + Alkyl thiol | cytosol | 4.4.1.13, 4.4.1.6, 4.4.1.8 | BPNJPA_14750 | -
RS-CH2-CH(NH3+)COO- thiol-lyase (deaminating) | H+ + H2O + S-Aryl-L-cysteine => Pyruvate + NH3 + RSH | cytosol | 4.4.1.13, 4.4.1.6, 4.4.1.8 | BPNJPA_14750 | -
L-cystathionine L-homocysteine-lyase (deaminating; pyruvate-forming) | H2O + (2R)-2-azaniumyl-4-{[(2R)-2-azaniumyl-2-carboxylatoethyl]sulfanyl}butanoate => Pyruvate + NH3 + Homocysteine | cytosol | 4.4.1.13, 4.4.1.6, 4.4.1.8 | BPNJPA_14750 | -

Subsystem: glucosinolate biosynthesis from phenylalanine